# Metabolic pathways - Aerococcus tenax (part 2 of 4)
KEGG pathway atj01100
Organism: Aerococcus tenax (Prokaryotes > Bacteria > Bacilli > Aerococcus)
Projected from a reference pathway through KEGG orthologs, so not all of it need apply to this organism.

Thiamine salvage pathway, HMP/HET => TMP (module M00899, complete in this genome):
(4) 4-Amino-5-hydroxymethyl-2-methylpyrimidine diphosphate + 4-Methyl-5-(2-phosphooxyethyl)thiazole <=> Thiamin monophosphate. 4-Amino-5-hydroxymethyl-2-methylpyrimidine diphosphate + 4-Methyl-5-(2-phosphooxyethyl)thiazole <=> Diphosphate + Thiamin monophosphate (R03223, EC 2.5.1.3). Catalysed by hydroxymethylpyrimidine kinase / phosphomethylpyrimidine kinase / thiamine-phosphate diphosphorylase: thiD.

C10-C20 isoprenoid biosynthesis, bacteria (module M00364, complete in this genome):
(1) Dimethylallyl diphosphate + Isopentenyl diphosphate <=> Geranyl diphosphate. Dimethylallyl diphosphate + Isopentenyl diphosphate <=> Diphosphate + Geranyl diphosphate (R01658, EC 2.5.1.1). Catalysed by geranylgeranyl diphosphate synthase, type II: DBT50_005070.
(2) Geranyl diphosphate + Isopentenyl diphosphate <=> trans,trans-Farnesyl diphosphate. Geranyl diphosphate + Isopentenyl diphosphate <=> Diphosphate + trans,trans-Farnesyl diphosphate (R02003, EC 2.5.1.10). Catalysed by geranylgeranyl diphosphate synthase, type II: DBT50_005070.
(3) trans,trans-Farnesyl diphosphate + Isopentenyl diphosphate <=> Geranylgeranyl diphosphate. trans,trans-Farnesyl diphosphate + Isopentenyl diphosphate <=> Diphosphate + Geranylgeranyl diphosphate (R02061, EC 2.5.1.29). Catalysed by geranylgeranyl diphosphate synthase, type II: DBT50_005070.

Proline biosynthesis, glutamate => proline (module M00015, complete in this genome):
(1) L-Glutamate <=> L-Glutamyl 5-phosphate. ATP + L-Glutamate <=> ADP + L-Glutamyl 5-phosphate (R00239, EC 2.7.2.11). Catalysed by glutamate 5-kinase: proB (DBT50_008050).
(2) L-Glutamyl 5-phosphate <=> L-Glutamate 5-semialdehyde. L-Glutamate 5-semialdehyde + Orthophosphate + NADP+ <=> L-Glutamyl 5-phosphate + NADPH + H+ (R03313, EC 1.2.1.41). Catalysed by glutamate-5-semialdehyde dehydrogenase: DBT50_008045.
(3) L-Glutamate 5-semialdehyde <=> (S)-1-Pyrroline-5-carboxylate. L-Glutamate 5-semialdehyde <=> (S)-1-Pyrroline-5-carboxylate + H2O (R03314). Non-enzymatic.
(4) (S)-1-Pyrroline-5-carboxylate <=> L-Proline. L-Proline + NADP+ <=> (S)-1-Pyrroline-5-carboxylate + NADPH + H+ (R01251, EC 1.5.1.2). Catalysed by pyrroline-5-carboxylate reductase: proC (DBT50_0000255).

Arginine biosynthesis, ornithine => arginine (module M00844, complete in this genome):
(1) Carbamoyl phosphate + L-Ornithine <=> L-Citrulline. Carbamoyl phosphate + L-Ornithine <=> Orthophosphate + L-Citrulline (R01398, EC 2.1.3.3). Catalysed by ornithine carbamoyltransferase: argF (DBT50_007420).
(2) L-Citrulline + L-Aspartate <=> N-(L-Arginino)succinate. ATP + L-Citrulline + L-Aspartate <=> AMP + Diphosphate + N-(L-Arginino)succinate (R01954, EC 6.3.4.5). Catalysed by argininosuccinate synthase: DBT50_0000185.
(3) N-(L-Arginino)succinate <=> L-Arginine + Fumarate. N-(L-Arginino)succinate <=> Fumarate + L-Arginine (R01086, EC 4.3.2.1). Catalysed by argininosuccinate lyase: argH (DBT50_007155).

Cysteine biosynthesis, serine => cysteine (module M00021, complete in this genome):
(1) L-Serine <=> O-Acetyl-L-serine. L-Serine + Acetyl-CoA <=> O-Acetyl-L-serine + CoA (R00586, EC 2.3.1.30). Catalysed by serine O-acetyltransferase: epsC (DBT50_005385).
(2) O-Acetyl-L-serine + Hydrogen sulfide <=> L-Cysteine. O-Acetyl-L-serine + Hydrogen sulfide <=> L-Cysteine + Acetate (R00897, EC 2.5.1.47). Catalysed by cysteine synthase: DBT50_0000720.

Phosphate acetyltransferase-acetate kinase pathway, acetyl-CoA => acetate (module M00579, complete in this genome):
(1) Acetyl-CoA <=> Acetyl phosphate. Acetyl-CoA + Orthophosphate <=> CoA + Acetyl phosphate (R00230, EC 2.3.1.8). Catalysed by phosphate acetyltransferase: pta (DBT50_005800).
(2) Acetyl phosphate <=> Acetate. ATP + Acetate <=> ADP + Acetyl phosphate (R00315, EC 2.7.2.1). Catalysed by acetate kinase: DBT50_004585.

Glycogen degradation, glycogen => glucose-6P (module M00855, complete in this genome):
(1) Starch <=> D-Glucose 1-phosphate. Starch + Orthophosphate <=> Amylose + D-Glucose 1-phosphate (R02111, EC 2.4.1.1). Catalysed by glycogen phosphorylase: DBT50_007215; 4-alpha-glucanotransferase: malQ (DBT50_005840); pullulanase: pulA (DBT50_0000275).
(2) D-Glucose 1-phosphate <=> D-Glucose 6-phosphate (R08639, EC 5.4.2.2). Catalysed by phosphoglucomutase: DBT50_0001480.

UDP-Galf biosynthesis, UDP-Glc => UDP-Galf (module M01004, complete in this genome):
(1) UDP-glucose <=> UDP-alpha-D-galactose (R00291, EC 5.1.3.2). Catalysed by UDP-glucose 4-epimerase: galE (DBT50_0000325).
(2) UDP-alpha-D-galactose <=> UDP-alpha-D-galactofuranose (R00505, EC 5.4.99.9). Catalysed by UDP-galactopyranose mutase: glf (DBT50_004985).

Reductive pentose phosphate cycle (Calvin cycle) (module M00165, partly present):
(1) CO2 + D-Ribulose 1,5-bisphosphate <=> 3-Phospho-D-glycerate. Reaction R00024. No gene is listed for this step.
(2) 3-Phospho-D-glycerate <=> 3-Phospho-D-glyceroyl phosphate. Reaction R01512 (DBT50_009765), as in step 7 of module M00001.
(3) 3-Phospho-D-glyceroyl phosphate <=> D-Glyceraldehyde 3-phosphate. Reaction R01061 (gap), as in step 6 of module M00001.
(4) D-Glyceraldehyde 3-phosphate <=> Glycerone phosphate. Reaction R01015 (tpiA), as in step 5 of module M00001.
(5) D-Glyceraldehyde 3-phosphate + Glycerone phosphate <=> D-Fructose 1,6-bisphosphate. Reaction R01068 (DBT50_006900), as in step 4 of module M00001.
(6) D-Fructose 1,6-bisphosphate <=> D-Fructose 6-phosphate. D-Fructose 1,6-bisphosphate + H2O <=> D-Fructose 6-phosphate + Orthophosphate (R00762, EC 3.1.3.11). Catalysed by fructose-1,6-bisphosphatase III: DBT50_0001640.
(7) D-Fructose 6-phosphate + D-Glyceraldehyde 3-phosphate <=> D-Erythrose 4-phosphate + D-Xylulose 5-phosphate. Reaction R01067 (tkt), as in step 8 of module M00004.
(8) D-Erythrose 4-phosphate + Glycerone phosphate <=> Sedoheptulose 1,7-bisphosphate. Sedoheptulose 1,7-bisphosphate <=> Glycerone phosphate + D-Erythrose 4-phosphate (R01829, EC 4.1.2.13). Catalysed by fructose-bisphosphate aldolase, class II: DBT50_006900.
(9) From the product of step 7: D-Erythrose 4-phosphate + D-Fructose 6-phosphate <=> Sedoheptulose 7-phosphate + D-Glyceraldehyde 3-phosphate. Reaction R08575 (fsa), as in step 7 of module M00004.
(10) From the product of step 8: Sedoheptulose 1,7-bisphosphate <=> Sedoheptulose 7-phosphate. Reaction R01845. No gene is listed for this step.
(11) Sedoheptulose 7-phosphate + D-Glyceraldehyde 3-phosphate <=> D-Ribose 5-phosphate + D-Xylulose 5-phosphate. Reaction R01641 (tkt), as in step 6 of module M00004.
(12) D-Ribose 5-phosphate <=> D-Ribulose 5-phosphate. Reaction R01056 (rpiA), as in step 5 of module M00004.
(13) From the product of step 11: D-Xylulose 5-phosphate <=> D-Ribulose 5-phosphate. Reaction R01529 (rpe), as in step 4 of module M00004.
(14) D-Ribulose 5-phosphate <=> D-Ribulose 1,5-bisphosphate. Reaction R01523. No gene is listed for this step.

Cobalamin biosynthesis, cobyrinate a,c-diamide => cobalamin (module M00122, partly present):
(1) Cob(II)yrinate a,c diamide <=> Adenosyl cobyrinate a,c diamide. 2 ATP + 2 Cob(II)yrinate a,c diamide + [Reduced NADPH---hemoprotein reductase] <=> 2 Triphosphate + 2 Adenosyl cobyrinate a,c diamide + [Oxidized NADPH---hemoprotein reductase] (R12184, EC 2.5.1.17). Catalysed by cob(I)alamin adenosyltransferase: DBT50_0001165, DBT50_007585.
(2) Adenosyl cobyrinate a,c diamide <=> Adenosyl cobyrinate hexaamide. Adenosyl cobyrinate a,c diamide + 4 L-Glutamine + 4 ATP + 4 H2O <=> Adenosyl cobyrinate hexaamide + 4 L-Glutamate + 4 Orthophosphate + 4 ADP (R05225, EC 6.3.5.10). Catalysed by adenosylcobyric acid synthase: DBT50_007580.
(3) Adenosyl cobyrinate hexaamide <=> Adenosyl cobinamide. ATP + Adenosyl cobyrinate hexaamide + (R)-1-Aminopropan-2-ol <=> ADP + Orthophosphate + Adenosyl cobinamide (R07302, EC 6.3.1.10). Catalysed by adenosylcobinamide-phosphate synthase: cbiB (DBT50_007490).
(4) Adenosyl cobinamide <=> Adenosyl cobinamide phosphate. Adenosyl cobinamide + ATP <=> Adenosyl cobinamide phosphate + ADP (R05221, EC 2.7.1.156). Catalysed by adenosylcobinamide kinase / adenosylcobinamide-phosphate guanylyltransferase: DBT50_007465. Alternatively: Adenosyl cobinamide + GTP <=> Adenosyl cobinamide phosphate + GDP (R06558, EC 2.7.1.156). Catalysed by adenosylcobinamide kinase / adenosylcobinamide-phosphate guanylyltransferase: DBT50_007465.
  Alternative to steps 3-4: Adenosyl cobyrinate hexaamide <=> Adenosyl cobinamide phosphate. Adenosyl cobyrinate hexaamide + D-1-Aminopropan-2-ol O-phosphate + ATP <=> Adenosyl cobinamide phosphate + ADP + Orthophosphate (R06529, EC 6.3.1.10). Catalysed by adenosylcobinamide-phosphate synthase: cbiB.
(5) Adenosyl cobinamide phosphate <=> Adenosine-GDP-cobinamide. Adenosyl cobinamide phosphate + GTP <=> Adenosine-GDP-cobinamide + Diphosphate (R05222, EC 2.7.7.62). Catalysed by adenosylcobinamide kinase / adenosylcobinamide-phosphate guanylyltransferase: DBT50_007465.
(6) New starting compound: Dimethylbenzimidazole <=> N1-(5-Phospho-alpha-D-ribosyl)-5,6-dimethylbenzimidazole. Reaction R04148. No gene is listed for this step.
(7) N1-(5-Phospho-alpha-D-ribosyl)-5,6-dimethylbenzimidazole <=> alpha-Ribazole. N1-(5-Phospho-alpha-D-ribosyl)-5,6-dimethylbenzimidazole + H2O <=> alpha-Ribazole + Orthophosphate (R04594, EC 3.1.3.73). Catalysed by alpha-ribazole phosphatase: DBT50_007475.
(8) Adenosine-GDP-cobinamide + alpha-Ribazole <=> Cobamide coenzyme. Cobamide coenzyme + GMP <=> Adenosine-GDP-cobinamide + alpha-Ribazole (R05223, EC 2.7.8.26). Catalysed by adenosylcobinamide-GDP ribazoletransferase: cobS (DBT50_007470).

Cobalamin biosynthesis, aerobic, uroporphyrinogen III => precorrin 2 => cobyrinate a,c-diamide (module M00925, partly present):
(1) Uroporphyrinogen III <=> Precorrin 2. Reaction R03194 (cobA), as in step 1 of module M00924.
(2) Precorrin 2 <=> Precorrin 3A. S-Adenosyl-L-methionine + Precorrin 2 <=> S-Adenosyl-L-homocysteine + Precorrin 3A + H+ (R03948, EC 2.1.1.130). Catalysed by precorrin-2/cobalt-factor-2 C20-methyltransferase: cobI.
(3) Precorrin 3A <=> Precorrin 3B. Reaction R05217. No gene is listed for this step.
(4) Precorrin 3B <=> Precorrin 4. S-Adenosyl-L-methionine + Precorrin 3B <=> S-Adenosyl-L-homocysteine + Precorrin 4 (R05180, EC 2.1.1.131). Catalysed by precorrin-3B C17-methyltransferase / cobalt-factor III methyltransferase: cobJ.
(5) Precorrin 4 <=> Precorrin 5. S-Adenosyl-L-methionine + Precorrin 4 <=> S-Adenosyl-L-homocysteine + Precorrin 5 (R05181, EC 2.1.1.133). Catalysed by precorrin-4/cobalt-precorrin-4 C11-methyltransferase: DBT50_007540.
(6) Precorrin 5 <=> Precorrin 6X. Reaction R05219. No gene is listed for this step.
(7) Precorrin 6X <=> Precorrin 6Y. Precorrin 6Y + NADP+ <=> Precorrin 6X + NADPH + H+ (R05150, EC 1.3.1.54). Catalysed by precorrin-6A/cobalt-precorrin-6A reductase: cobK.
(8) Precorrin 6Y <=> Precorrin 8X. Reaction R05149. No gene is listed for this step.
(9) Precorrin 8X <=> Hydrogenobyrinate (R05177, EC 5.4.99.61). Catalysed by precorrin-8X/cobalt-precorrin-8 methylmutase: DBT50_007520.
(10) Hydrogenobyrinate <=> Hydrogenobyrinate a,c diamide. Hydrogenobyrinate + 2 L-Glutamine + 2 ATP + 2 H2O <=> Hydrogenobyrinate a,c diamide + 2 Orthophosphate + 2 L-Glutamate + 2 ADP (R05224, EC 6.3.5.9). Catalysed by cobyrinic acid a,c-diamide synthase: DBT50_007515.
(11) Hydrogenobyrinate a,c diamide <=> Cob(II)yrinate a,c diamide. Reaction R05227. No gene is listed for this step.

De novo pyrimidine biosynthesis, glutamine (+ PRPP) => UMP (module M00051, partly present):
(1) L-Glutamine <=> Carbamoyl phosphate. 2 ATP + L-Glutamine + HCO3- + H2O <=> 2 ADP + Orthophosphate + L-Glutamate + Carbamoyl phosphate (R00575, EC 6.3.5.5). Catalysed by carbamoyl-phosphate synthase large subunit: carB (DBT50_003290); carbamoyl-phosphate synthase small subunit: DBT50_003285.
(2) Carbamoyl phosphate <=> N-Carbamoyl-L-aspartate. Carbamoyl phosphate + L-Aspartate <=> Orthophosphate + N-Carbamoyl-L-aspartate (R01397, EC 2.1.3.2). Catalysed by aspartate carbamoyltransferase catalytic subunit: DBT50_003295.
(3) N-Carbamoyl-L-aspartate <=> (S)-Dihydroorotate. (S)-Dihydroorotate + H2O <=> N-Carbamoyl-L-aspartate (R01993, EC 3.5.2.3). Catalysed by dihydroorotase: DBT50_003300.
(4) (S)-Dihydroorotate <=> Orotate. (S)-Dihydroorotate + Fumarate <=> Orotate + Succinate (R01867, EC 1.3.98.1). Catalysed by dihydroorotate dehydrogenase (fumarate): DBT50_003305.
(5) Orotate + 5-Phospho-alpha-D-ribose 1-diphosphate <=> Orotidine 5'-phosphate. Orotidine 5'-phosphate + Diphosphate <=> Orotate + 5-Phospho-alpha-D-ribose 1-diphosphate (R01870, EC 2.4.2.10). Catalysed by orotate phosphoribosyltransferase: pyrE (DBT50_009850).
(6) Orotidine 5'-phosphate <=> UMP. Orotidine 5'-phosphate <=> UMP + CO2 (R00965, EC 4.1.1.23). Catalysed by orotidine-5'-phosphate decarboxylase: pyrF (DBT50_009845).

C5 isoprenoid biosynthesis, mevalonate pathway (module M00095, partly present):
(1) Acetyl-CoA <=> Acetoacetyl-CoA. 2 Acetyl-CoA <=> CoA + Acetoacetyl-CoA (R00238, EC 2.3.1.9). Catalysed by acetyl-CoA C-acetyltransferase: DBT50_003645.
(2) Acetoacetyl-CoA + Acetyl-CoA <=> (S)-3-Hydroxy-3-methylglutaryl-CoA. (S)-3-Hydroxy-3-methylglutaryl-CoA + CoA <=> Acetyl-CoA + H2O + Acetoacetyl-CoA (R01978, EC 2.3.3.10). Catalysed by hydroxymethylglutaryl-CoA synthase: DBT50_008165.
(3) (S)-3-Hydroxy-3-methylglutaryl-CoA <=> (R)-Mevalonate. Reaction R02082. No gene is listed for this step.
(4) (R)-Mevalonate <=> (R)-5-Phosphomevalonate. ATP + (R)-Mevalonate <=> ADP + (R)-5-Phosphomevalonate (R02245, EC 2.7.1.36). Catalysed by mevalonate kinase: mvk (DBT50_005355).
(5) (R)-5-Phosphomevalonate <=> (R)-5-Diphosphomevalonate. ATP + (R)-5-Phosphomevalonate <=> ADP + (R)-5-Diphosphomevalonate (R03245, EC 2.7.4.2). Catalysed by phosphomevalonate kinase: DBT50_005365.
(6) (R)-5-Diphosphomevalonate <=> Isopentenyl diphosphate. ATP + (R)-5-Diphosphomevalonate <=> ADP + Orthophosphate + Isopentenyl diphosphate + CO2 (R01121, EC 4.1.1.33). Catalysed by diphosphomevalonate decarboxylase: mvaD (DBT50_005360).
(7) Isopentenyl diphosphate <=> Dimethylallyl diphosphate (R01123, EC 5.3.3.2). Catalysed by isopentenyl-diphosphate Delta-isomerase: fni (DBT50_005375).

Pimeloyl-ACP biosynthesis, BioC-BioH pathway, malonyl-ACP => pimeloyl-ACP (module M00572, partly present):
(1) Malonyl-[acyl-carrier protein] <=> Malonyl-[acp] methyl ester. Reaction R09543. No gene is listed for this step.
(2) Malonyl-[acp] methyl ester <=> 3-Ketoglutaryl-[acp] methyl ester. Malonyl-[acp] methyl ester + Malonyl-[acyl-carrier protein] <=> 3-Ketoglutaryl-[acp] methyl ester + CO2 + Acyl-carrier protein (R10115, EC 2.3.1.179). Catalysed by 3-oxoacyl-[acyl-carrier-protein] synthase II: fabF.
(3) 3-Ketoglutaryl-[acp] methyl ester <=> 3-Hydroxyglutaryl-[acp] methyl ester. 3-Ketoglutaryl-[acp] methyl ester + NADPH + H+ <=> 3-Hydroxyglutaryl-[acp] methyl ester + NADP+ (R10116, EC 1.1.1.100). Catalysed by 3-oxoacyl-[acyl-carrier protein] reductase: fabG, DBT50_008700.
(4) 3-Hydroxyglutaryl-[acp] methyl ester <=> Enoylglutaryl-[acp] methyl ester. 3-Hydroxyglutaryl-[acp] methyl ester <=> Enoylglutaryl-[acp] methyl ester + H2O (R10117, EC 4.2.1.59). Catalysed by 3-hydroxyacyl-[acyl-carrier-protein] dehydratase: fabZ.
(5) Enoylglutaryl-[acp] methyl ester <=> Glutaryl-[acp] methyl ester. Reaction R10118. No gene is listed for this step.
(6) Glutaryl-[acp] methyl ester <=> 3-Ketopimeloyl-[acp] methyl ester. Glutaryl-[acp] methyl ester + Malonyl-[acyl-carrier protein] <=> 3-Ketopimeloyl-[acp] methyl ester + CO2 + Acyl-carrier protein (R10119, EC 2.3.1.179). Catalysed by 3-oxoacyl-[acyl-carrier-protein] synthase II: fabF.
(7) 3-Ketopimeloyl-[acp] methyl ester <=> 3-Hydroxypimeloyl-[acp] methyl ester. 3-Ketopimeloyl-[acp] methyl ester + NADPH + H+ <=> 3-Hydroxypimeloyl-[acp] methyl ester + NADP+ (R10120, EC 1.1.1.100). Catalysed by 3-oxoacyl-[acyl-carrier protein] reductase: fabG, DBT50_008700.
(8) 3-Hydroxypimeloyl-[acp] methyl ester <=> Enoylpimeloyl-[acp] methyl ester. 3-Hydroxypimeloyl-[acp] methyl ester <=> Enoylpimeloyl-[acp] methyl ester + H2O (R10121, EC 4.2.1.59). Catalysed by 3-hydroxyacyl-[acyl-carrier-protein] dehydratase: fabZ.
(9) Enoylpimeloyl-[acp] methyl ester <=> Pimeloyl-[acyl-carrier protein] methyl ester. Reaction R10122. No gene is listed for this step.
(10) Pimeloyl-[acyl-carrier protein] methyl ester <=> Pimeloyl-[acyl-carrier protein]. Reaction R09725. No gene is listed for this step.

Tryptophan biosynthesis, chorismate => tryptophan (module M00023, partly present):
(1) Chorismate <=> Anthranilate. Reaction R00985 or R00986. No gene is listed for this step.
(2) Anthranilate <=> N-(5-Phospho-D-ribosyl)anthranilate. N-(5-Phospho-D-ribosyl)anthranilate + Diphosphate <=> Anthranilate + 5-Phospho-alpha-D-ribose 1-diphosphate (R01073, EC 2.4.2.18). Catalysed by anthranilate phosphoribosyltransferase: trpD (DBT50_006850).
(3) N-(5-Phospho-D-ribosyl)anthranilate <=> 1-(2-Carboxyphenylamino)-1-deoxy-D-ribulose 5-phosphate (R03509, EC 5.3.1.24). Catalysed by phosphoribosylanthranilate isomerase: DBT50_006840.
(4) 1-(2-Carboxyphenylamino)-1-deoxy-D-ribulose 5-phosphate <=> Indoleglycerol phosphate. 1-(2-Carboxyphenylamino)-1-deoxy-D-ribulose 5-phosphate <=> Indoleglycerol phosphate + CO2 + H2O (R03508, EC 4.1.1.48). Catalysed by indole-3-glycerol phosphate synthase: trpC (DBT50_006845).
(5) Indoleglycerol phosphate <=> L-Tryptophan. L-Serine + Indoleglycerol phosphate <=> L-Tryptophan + D-Glyceraldehyde 3-phosphate + H2O (R02722, EC 4.2.1.20). Catalysed by tryptophan synthase alpha chain: trpA (DBT50_006830); tryptophan synthase beta chain: trpB (DBT50_0000180), trpB (DBT50_000180).

Guanine ribonucleotide biosynthesis, IMP => GDP,GTP (module M00050, partly present):
(1) IMP <=> Xanthosine 5'-phosphate. IMP + NAD+ + H2O <=> Xanthosine 5'-phosphate + NADH + H+ (R01130, EC 1.1.1.205). Catalysed by IMP dehydrogenase: guaB (DBT50_008965).
(2) Xanthosine 5'-phosphate <=> GMP. ATP + Xanthosine 5'-phosphate + Ammonia <=> AMP + Diphosphate + GMP (R01230, EC 6.3.5.2). Catalysed by GMP synthase (glutamine-hydrolysing): guaA (DBT50_005350). Alternatively: ATP + Xanthosine 5'-phosphate + L-Glutamine + H2O <=> AMP + Diphosphate + GMP + L-Glutamate (R01231, EC 6.3.5.2). Catalysed by GMP synthase (glutamine-hydrolysing): guaA.
(3) GMP <=> GDP. ATP + GMP <=> ADP + GDP (R00332, EC 2.7.4.8). Catalysed by guanylate kinase: gmk (DBT50_008415).
(4) GDP <=> GTP. Reaction R00330. No gene is listed for this step.

Deoxyribonucleotide biosynthesis, ADP/GDP/CDP/UDP => dATP/dGTP/dCTP/dUTP (module M00053, partly present):
(1) ADP <=> dADP. dADP + Thioredoxin disulfide + H2O <=> Thioredoxin + ADP (R02017, EC 1.17.4.1). Catalysed by ribonucleoside-diphosphate reductase alpha chain: DBT50_0001170, nrdE (DBT50_005595); ribonucleoside-diphosphate reductase beta chain: nrdF (DBT50_005605).
(2) dADP <=> dATP. Reaction R01137. No gene is listed for this step.
(3) New starting compound: GDP <=> dGDP. dGDP + Thioredoxin disulfide + H2O <=> GDP + Thioredoxin (R02019, EC 1.17.4.1). Catalysed by ribonucleoside-diphosphate reductase alpha chain: DBT50_0001170, nrdE; ribonucleoside-diphosphate reductase beta chain: nrdF.
(4) dGDP <=> dGTP. Reaction R01857. No gene is listed for this step.
(5) New starting compound: CDP <=> dCDP. dCDP + Thioredoxin disulfide + H2O <=> Thioredoxin + CDP (R02024, EC 1.17.4.1). Catalysed by ribonucleoside-diphosphate reductase alpha chain: DBT50_0001170, nrdE; ribonucleoside-diphosphate reductase beta chain: nrdF.
(6) dCDP <=> dCTP. Reaction R02326. No gene is listed for this step.
(7) New starting compound: UDP <=> dUDP. dUDP + Thioredoxin disulfide + H2O <=> Thioredoxin + UDP (R02018, EC 1.17.4.1). Catalysed by ribonucleoside-diphosphate reductase alpha chain: DBT50_0001170, nrdE; ribonucleoside-diphosphate reductase beta chain: nrdF.
(8) dUDP <=> dUTP. Reaction R02331. No gene is listed for this step.

Semi-phosphorylative Entner-Doudoroff pathway, gluconate => glycerate-3P (module M00308, partly present):
(1) D-Gluconic acid <=> 2-Dehydro-3-deoxy-D-gluconate. Reaction R01538. No gene is listed for this step.
(2) 2-Dehydro-3-deoxy-D-gluconate <=> 2-Dehydro-3-deoxy-6-phospho-D-gluconate. ATP + 2-Dehydro-3-deoxy-D-gluconate <=> ADP + 2-Dehydro-3-deoxy-6-phospho-D-gluconate (R01541, EC 2.7.1.45). Catalysed by 2-dehydro-3-deoxygluconokinase: DBT50_0001230.
(3) 2-Dehydro-3-deoxy-6-phospho-D-gluconate <=> D-Glyceraldehyde 3-phosphate + Pyruvate (R05605, EC 4.1.2.14). Catalysed by 2-dehydro-3-deoxyphosphogluconate aldolase / (4S)-4-hydroxy-2-oxoglutarate aldolase: eda (DBT50_007230).
(4) D-Glyceraldehyde 3-phosphate <=> 3-Phospho-D-glyceroyl phosphate. Reaction R01061 (gap), as in step 6 of module M00001.
(5) 3-Phospho-D-glyceroyl phosphate <=> 3-Phospho-D-glycerate. Reaction R01512 (DBT50_009765), as in step 7 of module M00001.

Pyrimidine deoxyribonucleotide biosynthesis, UDP => dTTP (module M00938, partly present):
(1) UDP <=> dUDP. Reaction R02018 (DBT50_0001170, nrdE, nrdF), as in step 7 of module M00053.
(2) dUDP <=> dUTP. Reaction R02331. No gene is listed for this step.
(3) dUTP <=> dUMP. dUTP + H2O <=> dUMP + Diphosphate (R02100, EC 3.6.1.23). Catalysed by dUTP diphosphatase: dut (DBT50_002860), DBT50_006375.
(4) dUMP <=> dTMP. dUMP + 5,10-Methylenetetrahydrofolate <=> Dihydrofolate + dTMP (R02101, EC 2.1.1.45). Catalysed by thymidylate synthase: DBT50_003845.
(5) dTMP <=> dTDP. ATP + dTMP <=> ADP + dTDP (R02094, EC 2.7.4.9). Catalysed by dTMP kinase: tmk (DBT50_0001045).
(6) dTDP <=> dTTP. Reaction R02093. No gene is listed for this step.

Adenine ribonucleotide biosynthesis, IMP => ADP,ATP (module M00049, partly present):
(1) IMP <=> N6-(1,2-Dicarboxyethyl)-AMP. GTP + IMP + L-Aspartate <=> GDP + Orthophosphate + N6-(1,2-Dicarboxyethyl)-AMP (R01135, EC 6.3.4.4). Catalysed by adenylosuccinate synthase: DBT50_007120.
(2) N6-(1,2-Dicarboxyethyl)-AMP <=> AMP. N6-(1,2-Dicarboxyethyl)-AMP <=> Fumarate + AMP (R01083, EC 4.3.2.2). Catalysed by adenylosuccinate lyase: purB.
(3) AMP <=> ADP. ATP + AMP <=> 2 ADP (R00127, EC 2.7.4.3). Catalysed by adenylate kinase: DBT50_0000560.
(4) ADP <=> ATP. Reaction R00331. No gene is listed for this step.

NAD biosynthesis, aspartate => quinolinate => NAD (module M00115, partly present):
(1) L-Aspartate <=> Iminoaspartate. Reaction R00481 or R07410 or R07407. No gene is listed for this step.
(2) Iminoaspartate <=> Quinolinate. Reaction R04292. No gene is listed for this step.
(3) Quinolinate <=> Nicotinate D-ribonucleotide. Nicotinate D-ribonucleotide + Diphosphate + CO2 <=> Quinolinate + 5-Phospho-alpha-D-ribose 1-diphosphate (R03348, EC 2.4.2.19). Catalysed by nicotinate-nucleotide pyrophosphorylase (carboxylating): nadC (DBT50_006320).
(4) Nicotinate D-ribonucleotide <=> Deamino-NAD+. ATP + Nicotinate D-ribonucleotide <=> Diphosphate + Deamino-NAD+ (R03005, EC 2.7.7.18). Catalysed by nicotinate-nucleotide adenylyltransferase: DBT50_009030.
(5) Deamino-NAD+ <=> NAD+. ATP + Deamino-NAD+ + Ammonia <=> AMP + Diphosphate + NAD+ (R00189, EC 6.3.1.5). Catalysed by NAD+ synthase: nadE (DBT50_0001310).

Cysteine biosynthesis, methionine => cysteine (module M00609, partly present):
(1) L-Methionine <=> S-Adenosyl-L-methionine. Orthophosphate + Diphosphate + S-Adenosyl-L-methionine <=> ATP + L-Methionine + H2O (R00177, EC 2.5.1.6). Catalysed by S-adenosylmethionine synthetase: metK (DBT50_008105).
(2) S-Adenosyl-L-methionine <=> S-Adenosyl-L-homocysteine. Reaction R10404. No gene is listed for this step.
(3) S-Adenosyl-L-homocysteine <=> S-Ribosyl-L-homocysteine. S-Adenosyl-L-homocysteine + H2O <=> S-Ribosyl-L-homocysteine + Adenine (R00194, EC 3.2.2.9). Catalysed by adenosylhomocysteine nucleosidase: DBT50_009170.
(4) S-Ribosyl-L-homocysteine <=> L-Homocysteine. S-Ribosyl-L-homocysteine <=> (S)-4,5-Dihydroxypentane-2,3-dione + L-Homocysteine (R01291, EC 4.4.1.21). Catalysed by S-ribosylhomocysteine lyase: DBT50_006560.
(5) L-Homocysteine <=> L-Cystathionine. Reaction R10305. No gene is listed for this step.
(6) L-Cystathionine <=> L-Cysteine. Reaction R01001. No gene is listed for this step.

Serine biosynthesis, glycerate-3P => serine (module M00020, partly present):
(1) 3-Phospho-D-glycerate <=> 3-Phosphonooxypyruvate. 3-Phospho-D-glycerate + NAD+ <=> 3-Phosphonooxypyruvate + NADH + H+ (R01513, EC 1.1.1.95). Catalysed by D-3-phosphoglycerate dehydrogenase / 2-oxoglutarate reductase: DBT50_009805.
(2) 3-Phosphonooxypyruvate <=> O-Phospho-L-serine. O-Phospho-L-serine + 2-Oxoglutarate <=> 3-Phosphonooxypyruvate + L-Glutamate (R04173, EC 2.6.1.52). Catalysed by phosphoserine aminotransferase: serC (DBT50_009800).
(3) O-Phospho-L-serine <=> L-Serine. Reaction R00582. No gene is listed for this step.

Glutathione biosynthesis, glutamate => glutathione (module M00118, partly present):
(1) L-Glutamate <=> gamma-L-Glutamyl-L-cysteine. ATP + L-Glutamate + L-Cysteine <=> ADP + Orthophosphate + gamma-L-Glutamyl-L-cysteine (R00894, EC 6.3.2.2). Catalysed by glutamate---cysteine ligase: gshAB (DBT50_005560).
(2) gamma-L-Glutamyl-L-cysteine <=> Glutathione. ATP + gamma-L-Glutamyl-L-cysteine + Glycine <=> ADP + Orthophosphate + Glutathione (R00497, EC 6.3.2.3). Catalysed by glutamate---cysteine ligase / glutathione synthase: gshAB.

C4-dicarboxylic acid cycle, NADP - malic enzyme type (module M00172, partly present):
(1) Phosphoenolpyruvate <=> Oxaloacetate. Orthophosphate + Oxaloacetate <=> H2O + Phosphoenolpyruvate + CO2 (R00345, EC 4.1.1.31). Catalysed by phosphoenolpyruvate carboxylase: ppc (DBT50_0002480).
(2) Oxaloacetate <=> (S)-Malate. Reaction R00343. No gene is listed for this step.
(3) (S)-Malate <=> Pyruvate + CO2. Reaction R00216. No gene is listed for this step.
(4) Pyruvate <=> Phosphoenolpyruvate. ATP + Pyruvate + Orthophosphate <=> AMP + Phosphoenolpyruvate + Diphosphate (R00206, EC 2.7.9.1). Catalysed by pyruvate, orthophosphate dikinase: ppdK (DBT50_006450).

Guanine ribonucleotide degradation, GMP => Urate (module M00959, partly present):
(1) GMP <=> Guanosine. Reaction R01227. No gene is listed for this step.
(2) Guanosine <=> Guanine. Guanosine + Orthophosphate <=> Guanine + alpha-D-Ribose 1-phosphate (R02147, EC 2.4.2.1). Catalysed by purine-nucleoside/S-methyl-5'-thioadenosine phosphorylase / adenosine deaminase: pgeF (DBT50_006355).
(3) Guanine <=> Xanthine. Guanine + H2O <=> Xanthine + Ammonia (R01676, EC 3.5.4.3). Catalysed by guanine deaminase: guaD (DBT50_0002420).
(4) Xanthine <=> Urate. Reaction R02103 or R02107. No gene is listed for this step.

Further reactions:
  3-Oxohexanoyl-CoA <=> Butanoyl-CoA + Acetyl-CoA. Acetyl-CoA + Butanoyl-CoA <=> CoA + 3-Oxohexanoyl-CoA (R01177, EC 2.3.1.9). Catalysed by acetyl-CoA C-acetyltransferase: DBT50_003645.
  Crotonoyl-CoA <=> (S)-3-Hydroxybutanoyl-CoA. (S)-3-Hydroxybutanoyl-CoA <=> Crotonoyl-CoA + H2O (R03026, EC 4.2.1.150). Catalysed by short-chain-enoyl-CoA hydratase: DBT50_003620.
  Propenoyl-CoA <=> Propanoyl-CoA. Propanoyl-CoA + NADP+ <=> Propenoyl-CoA + NADPH + H+ (R00919, EC 1.3.1.-). Catalysed by acrylyl-CoA reductase (NADPH): DBT50_0000390.
  2-Hydroxymuconate <=> gamma-Oxalocrotonate (R03966, EC 5.3.2.6). Catalysed by 4-oxalocrotonate tautomerase: DBT50_0001625.
  Acetaldehyde <=> Acetyl-CoA. Acetaldehyde + CoA + NAD+ <=> Acetyl-CoA + NADH + H+ (R00228, EC 1.2.1.10). Catalysed by acetaldehyde dehydrogenase / alcohol dehydrogenase: adhE (DBT50_006350).
  2-Hydroxy-5-methyl-cis,cis-muconate <=> 2-Oxo-5-methyl-cis-muconate (R05389, EC 5.3.2.6). Catalysed by 4-oxalocrotonate tautomerase: DBT50_0001625.
  Pyruvate <=> Oxaloacetate. ATP + Pyruvate + HCO3- <=> ADP + Orthophosphate + Oxaloacetate (R00344, EC 6.4.1.1). Catalysed by pyruvate carboxylase: DBT50_008330.
  2-Oxoglutarate <=> L-Glutamate. L-Glutamate + NADP+ + H2O <=> 2-Oxoglutarate + Ammonia + NADPH + H+ (R00248, EC 1.4.1.4). Catalysed by glutamate dehydrogenase (NADP+): gdhA (DBT50_004155).
  6-(Hydroxymethyl)-7,8-dihydropterin <=> 6-Hydroxymethyl-7,8-dihydropterin diphosphate. ATP + 6-(Hydroxymethyl)-7,8-dihydropterin <=> AMP + 6-Hydroxymethyl-7,8-dihydropterin diphosphate (R03503, EC 2.7.6.3). Catalysed by 2-amino-4-hydroxy-6-hydroxymethyldihydropteridine diphosphokinase: folK (DBT50_003975).
  6-(Hydroxymethyl)-7,8-dihydropterin <=> Dihydropteroate. 6-(Hydroxymethyl)-7,8-dihydropterin + 4-Aminobenzoate <=> Dihydropteroate + H2O (R03066, EC 2.5.1.15). Catalysed by dihydropteroate synthase: folP (DBT50_003970).
  6-Hydroxymethyl-7,8-dihydropterin diphosphate <=> Dihydropteroate. 6-Hydroxymethyl-7,8-dihydropterin diphosphate + 4-Aminobenzoate <=> Diphosphate + Dihydropteroate (R03067, EC 2.5.1.15). Catalysed by dihydropteroate synthase: folP.
  Dihydropteroate <=> Dihydrofolate. ATP + Dihydropteroate + L-Glutamate <=> ADP + Orthophosphate + Dihydrofolate (R02237, EC 6.3.2.12, 6.3.2.17). Catalysed by dihydrofolate synthase / folylpolyglutamate synthase: DBT50_005900.
  Dihydrofolate <=> Tetrahydrofolate. Tetrahydrofolate + NAD+ <=> Dihydrofolate + NADH + H+ (R00936, EC 1.5.1.3). Catalysed by dihydrofolate reductase: DBT50_003850.
  Dihydrofolate <=> Tetrahydrofolate. Tetrahydrofolate + NADP+ <=> Dihydrofolate + NADPH + H+ (R00939, EC 1.5.1.3). Catalysed by dihydrofolate reductase: DBT50_003850.
  5'-Methylthioadenosine <=> 5-Methylthio-D-ribose. 5'-Methylthioadenosine + H2O <=> Adenine + 5-Methylthio-D-ribose (R01401, EC 3.2.2.9). Catalysed by adenosylhomocysteine nucleosidase: DBT50_009170.
  5'-Methylthioadenosine <=> S-Methyl-5-thio-D-ribose 1-phosphate. 5'-Methylthioadenosine + Orthophosphate <=> Adenine + S-Methyl-5-thio-D-ribose 1-phosphate (R01402, EC 2.4.2.28). Catalysed by purine-nucleoside/S-methyl-5'-thioadenosine phosphorylase / adenosine deaminase: pgeF.
  3-Methyl-2-oxobutanoic acid <=> L-Valine. L-Valine + 2-Oxoglutarate <=> 3-Methyl-2-oxobutanoic acid + L-Glutamate (R01214, EC 2.6.1.42). Catalysed by branched-chain amino acid aminotransferase: DBT50_0002400.
  (S)-3-Methyl-2-oxopentanoic acid <=> L-Isoleucine. L-Isoleucine + 2-Oxoglutarate <=> (S)-3-Methyl-2-oxopentanoic acid + L-Glutamate (R02199, EC 2.6.1.42). Catalysed by branched-chain amino acid aminotransferase: DBT50_0002400.
  Glutaryl-CoA <=> Crotonoyl-CoA. Glutaryl-CoA + Electron-transferring flavoprotein <=> Crotonoyl-CoA + Reduced electron-transferring flavoprotein + CO2 (R02488, EC 1.3.8.6). Catalysed by glutaryl-CoA dehydrogenase: DBT50_0002725.
  L-Glutamate <=> L-Glutamyl-tRNA(Glu). tRNA(Glu) + L-Glutamate + ATP <=> L-Glutamyl-tRNA(Glu) + Diphosphate + AMP (R05578, EC 6.1.1.24). Catalysed by nondiscriminating glutamyl-tRNA synthetase: gltX (DBT50_0001375).
  Porphobilinogen <=> Hydroxymethylbilane. 4 Porphobilinogen + H2O <=> Hydroxymethylbilane + 4 Ammonia (R00084, EC 2.5.1.61). Catalysed by hydroxymethylbilane synthase: hemC (DBT50_09985).
  Hydroxymethylbilane <=> Uroporphyrinogen III. Hydroxymethylbilane <=> Uroporphyrinogen III + H2O (R03165, EC 4.2.1.75). Catalysed by uroporphyrinogen III methyltransferase / synthase: cobA.
  Glycine <=> Ammonia. Glycine + Tetrahydrofolate + NAD+ <=> 5,10-Methylenetetrahydrofolate + Ammonia + CO2 + NADH + H+ (R01221, EC 1.4.1.27). Catalysed by dihydrolipoyl dehydrogenase: lpdA (DBT50_0002770), lpdA (DBT50_008270); glycine cleavage system H protein: DBT50_004810.
  Riboflavin <=> FMN. ATP + Riboflavin <=> ADP + FMN (R00549, EC 2.7.1.26). Catalysed by riboflavin kinase / FMN adenylyltransferase: ribF (DBT50_003785).
  FMN <=> FAD. ATP + FMN <=> Diphosphate + FAD (R00161, EC 2.7.7.2). Catalysed by riboflavin kinase / FMN adenylyltransferase: ribF.
  Adenylyl-[sulfur-carrier protein] <=> Thiocarboxy-[sulfur-carrier protein]. [Enzyme]-S-sulfanylcysteine + Adenylyl-[sulfur-carrier protein] + Reduced acceptor <=> AMP + Thiocarboxy-[sulfur-carrier protein] + [Enzyme]-cysteine + Acceptor (R07461, EC 2.8.1.4). Catalysed by tRNA uracil 4-sulfurtransferase: thiI (DBT50_009190).
